simpleRev_recon3 (sysbiolux/ISB705MetabolicNetworkModeling): Protein formation
Organism: Homo sapiens
2 reactions.

reaction | equation | compartment | EC | gene rule | PMID
PROTEIN_BS: PROTEIN BS | 0.386 L-Glutamate + 0.359 L-Aspartate + 0.6 L-Alanine + 0.2881 L-Asparagine + 0.145 L-Cysteine + 0.322 L-Glutamine + 0.538 Glycine + 0.43 L-Serine + 0.386 L-Threonine + 0.57 L-Lysine + 0.377 L-Arginine + 0.138 L-Methionine + 0.143 L-Histidine + 0.182 L-Tyrosine + 0.324 L-Isoleucine + 0.564 L-Leucine + 0.044 L-Tryptophan + 0.219 L-Phenylalanine + 0.313 L-Proline + 0.416 L-Valine => protein | cytosol | - | - | -
Boundary reactions, cytosol, leaves the system: protein.